Peptidoglycan biosynthesis in Prevotella melaninogenica
Subsystem of 28132.5 (emmamglass/Bacterial_Pathogens_GENRE_Database), a genome-scale metabolic model of Prevotella melaninogenica. It holds 7 reactions and 14 genes.
The model file names no subsystems; reactions are grouped by the subsystem or pathway that their identifiers have in BiGG, VMH, KEGG or MetaCyc, so a group may be only a fragment of its pathway.
Gene identifiers with a prefix, such as spoa:EQM13_12500, appear to be sequence matches in KEGG and can belong to other species.

reaction | equation | compartment | EC | gene rule | PMID
[Poly-N-Acetyl-D-Glucosaminyl-(1->4)-(N-Acetyl-D-Muramoylpentapeptide)]-Diphosphoundecaprenol:[N-Acetyl-D-Glucosaminyl-(1->4)-N-Acetyl-D-Muramoylpentapeptide]-Diphosphoundecaprenol Polysaccharidetransferase | Bactoprenyl diphosphate => Undecaprenyl-diphospho-N-acetylmuramoyl--N-acetylglucosamine-L-ala-D-glu-meso-2-6-diaminopimeloyl-D-ala-D-ala | cytosol | 2.4.1.129 | spoa:EQM13_12500 or nde:NIDE3591 or gma:AciX8_3921 or hqi:H9L05_18210 or nja:NSJP_0442 | -
Udp-N-Acetyl-D-Glucosamine:Undecaprenyl-Diphospho-N-Acetylmuramoyl-L-Alanyl-Gamma-D-Glutamyl-Meso-2,6-Diaminopimeloyl-D-Alanyl-D-Alanine 4-Beta-N-Acetylglucosaminlytransferase | Undecaprenyl-diphospho-N-acetylmuramoyl-L-alanyl-D-glutamyl-meso-2-6-diaminopimeloyl-D-alanyl-D-alanine + UDP-N-acetylglucosamine <=> Undecaprenyl-diphospho-N-acetylmuramoyl--N-acetylglucosamine-L-ala-D-glu-meso-2-6-diaminopimeloyl-D-ala-D-ala + UDP | cytosol | 2.4.1.227 | pmz:HMPREF0659_A5210 or lxy:O159_16300 | -
Udp-N-Acetylmuramoyl-L-Alanyl-D-Glutamyl-L-Lysine:Alanyl-D-Alanine Ligase (Adp-Forming) | UDP-N-acetylmuramoyl-L-alanyl-D-glutamyl-L-lysine + ATP + Ala-Ala <=> UDP-N-acetylmuramoyl-L-alanyl-D-glutamyl-L-lysyl-D-alanyl-D-alanine + ADP + Phosphate + H+ | cytosol | 6.3.2.10 | hmo:HM1_1592 or dsf:UWK_01734 or pmz:HMPREF0659_A6237 or thu:AC731_011185 | -
Undecaprenyl-diphosphate phosphohydrolase | Bactoprenyl diphosphate + H2O => Phosphate + 2 H+ + Undecaprenylphosphate | cytosol | 3.6.1.27 | pmz:HMPREF0659_A5486 or pmz:HMPREF0659_A6824 | -
Udpmurac(Oyl-L-Ala-D-Gamma-Glu-L-Lys-D-Ala-D-Ala):Undecaprenyl-Phosphate Phospho-N-Acetylmuramoyl-Pentapeptide-Transferase | Undecaprenylphosphate + UDPMurAc(oyl-L-Ala-D-gamma-Glu-L-Lys-D-Ala-D-Ala) <=> MurAc(oyl-L-Ala-D-gamma-Glu-L-Lys-D-Ala-D-Ala)-diphospho- undecaprenol + UMP | cytosol | 2.7.8.13 | pmz:HMPREF0659_A5213 | -
Udp-N-Acetylmuramoyl-L-Alanyl-Gamma-D-Glutamyl-Meso-2,6-Diaminopimeloyl-D-Alanyl-D-Alanine:Undecaprenyl-Phosphate Phospho-N-Acetylmuramoyl-Pentapeptide-Transferase | UDP-N-acetylmuramoyl-L-alanyl-D-glutamyl-6-carboxy-L-lysyl-D-alanyl- D-alanine + Undecaprenylphosphate <=> Undecaprenyl-diphospho-N-acetylmuramoyl-L-alanyl-D-glutamyl-meso-2-6-diaminopimeloyl-D-alanyl-D-alanine + UMP | cytosol | 2.7.8.13 | pmz:HMPREF0659_A5213 | -
Udp-N-Acetyl-D-Glucosamine:N-Acetyl-Alpha-D-Muramyl(Oyl-L-Ala-Gamma-D-Glu-L-Lys-D-Ala-D-Ala)-Diphosphoundecaprenol 4-Beta-N-Acetylglucosaminlytransferase | UDP-N-acetylglucosamine + MurAc(oyl-L-Ala-D-gamma-Glu-L-Lys-D-Ala-D-Ala)-diphospho- undecaprenol <=> Undecaprenyl-diphospho-N-acetylmuramoyl-(N-acetylglucosamine)-L-alanyl-gamma-D-glutamyl-L-lysyl-D-alanyl-D-alanine + UDP | cytosol | 2.4.1.227 | pmz:HMPREF0659_A5210 or lxy:O159_16300 | -

Genes: pmz:HMPREF0659_A5213, spoa:EQM13_12500, nde:NIDE3591, gma:AciX8_3921, hqi:H9L05_18210, nja:NSJP_0442, hmo:HM1_1592, dsf:UWK_01734, pmz:HMPREF0659_A6237, thu:AC731_011185, pmz:HMPREF0659_A5210, lxy:O159_16300, pmz:HMPREF0659_A5486, pmz:HMPREF0659_A6824